EMBL GEMs Bosea thiooxidans DSM 9653: Fatty acid activation
Organism: Bosea thiooxidans DSM 9653
3 reactions and 4 genes.
The model file names no subsystems; reactions are grouped by the subsystem or pathway that their identifiers have in BiGG, VMH, KEGG or MetaCyc, so a group may be only a fragment of its pathway.

1. Fatty acid  CoA ligase  hexadecanoate, EC 6.2.1.3
   ATP + CoA + Hexadecanoate (n-C16:0) -> AMP + Palmitoyl-CoA (n-C16:0CoA) + Diphosphate  (cytosol)
   Genes: WP_055726785.1 or WP_055728541.1 or WP_055730498.1 or WP_079591025.1

2. Fatty acid  CoA ligase  hexadecenoate
   ATP + CoA + Hexadecenoate (n-C16:1) -> AMP + Hexadecenoyl-CoA (n-C16:1CoA) + Diphosphate  (cytosol)
   Genes: WP_055726785.1 or WP_055728541.1 or WP_079591025.1

3. Fatty acid  CoA ligase  octadecenoate
   ATP + CoA + Octadecenoate (n-C18:1) -> AMP + Octadecenoyl-CoA (n-C18:1CoA) + Diphosphate  (cytosol)
   Genes: WP_055726785.1 or WP_055728541.1 or WP_079591025.1

Genes: WP_055726785.1, WP_055728541.1, WP_055730498.1, WP_079591025.1